# De Novo Triacylglycerol Biosynthesis TG(24:0/20:1(11Z)/18:1(9Z)) (SMP0020307, PW021182)

Organism: Homo sapiens
Category: Metabolic

## Reactions
1. NADH + Dihydroxyacetone phosphate + Hydrogen Ion => NAD + Glycerol 3-phosphate; catalyst: Glycerol-3-phosphate dehydrogenase [NAD(+)], cytoplasmic (GPD1)
2. Tetracosanoyl-CoA + Glycerol 3-phosphate => Coenzyme A + LPA(24:0/0:0); catalyst: Glycerol-3-phosphate acyltransferase 1, mitochondrial (GPAM)
3. Gondoyl-CoA + LPA(24:0/0:0) => Coenzyme A + PA(24:0/20:1(11Z)); catalyst: 1-acyl-sn-glycerol-3-phosphate acyltransferase alpha (AGPAT1)
4. Water + PA(24:0/20:1(11Z)) => Phosphate + DG(24:0/20:1(11Z)/0:0); catalyst: Phosphatidate phosphatase LPIN1 (LPIN1)
5. Oleoyl-CoA + DG(24:0/20:1(11Z)/0:0) => Coenzyme A + TG(24:0/20:1(11Z)/18:1(9Z)); catalyst: Diacylglycerol O-acyltransferase 1 (DGAT1)

## Linked pathways
Glycolysis via Dihydroxyacetone phosphate

## Proteins
Glycerol-3-phosphate acyltransferase 1, mitochondrial (GPAM, Q9HCL2); Glycerol-3-phosphate dehydrogenase [NAD(+)], cytoplasmic (GPD1, P21695); 1-acyl-sn-glycerol-3-phosphate acyltransferase alpha (AGPAT1, Q99943); Diacylglycerol O-acyltransferase 1 (DGAT1, O75907); Phosphatidate phosphatase LPIN1 (LPIN1, Q14693)

## Metabolites
Coenzyme A; DG(24:0/20:1(11Z)/0:0); Dihydroxyacetone phosphate; Glycerol 3-phosphate; Gondoyl-CoA; Hydrogen Ion; LPA(24:0/0:0); NAD; NADH; Oleoyl-CoA; PA(24:0/20:1(11Z)); Phosphate; TG(24:0/20:1(11Z)/18:1(9Z)); Tetracosanoyl-CoA; Water

## Summary
A triglyceride (TG, triacylglycerol, TAG, or triacylglyceride) is an ester derived from glycerol and three fatty acids. Triglycerides are the main constituents of body fat in humans and other animals, as well as vegetable fat. They are also present in the blood to enable the bidirectional transference of adipose fat and blood glucose from the liver, and are a major component of human skin oils. (Wikipedia) De novo biosynthesis of triglycerides is also known as the phosphatidic acid pathway, and it is mainly associated with the liver and adipose tissue. All membrane-localized enzymes are coloured dark green in the image. First, dihydroxyacetone phosphate (or glycerone phosphate) from glycolysis is used by the cytosolic enzyme glycerol-3-phosphate dehydrogenase [NAD(+)] to synthesize sn-glycerol 3-phosphate. Second, the mitochondrial outer membrane enzyme glycerol-3-phosphate acyltransferase esterifies an acyl-group to the sn-1 position of sn-glycerol 3-phosphate to form 1-acyl-sn-glycerol 3-phosphate (lysophosphatidic acid or LPA). The next three steps are localized to the endoplasmic reticulum membrane. The enzyme 1-acyl-sn-glycerol-3-phosphate acyltransferase converts LPA into phosphatidic acid (1,2-diacyl-sn-glycerol 3-phosphate) by esterifying an acyl-group to the sn-2 position of the glycerol backbone. Next, magnesium-dependent phosphatidate phosphatase catalyzes the conversion of phosphatidic acid into diacylglycerol. Last, the enzyme diacylglycerol O-acyltransferase synthesizes triacylglycerol from diacylglycerol and a fatty acyl-CoA.

## References
PMID 18238778, PMID 21873652, PMID 16214399, PMID 8944226, PMID 24549054, PMID 7772607, PMID 14702039, PMID 17974005